Cardiolipin Biosynthesis CL(16:0/22:5(7Z,10Z,13Z,16Z,19Z)/18:1(11Z)/18:1(11Z)) (SMP0027410, PW028287)

Organism: Homo sapiens
Category: Metabolite Pathway / Metabolic

Description
Cardiolipin (CL) is an important component of the inner mitochondrial membrane where it constitutes about 20% of the total lipid composition. It is essential for the optimal function of numerous enzymes that are involved in mitochondrial energy metabolism. (Wikipedia) Cardiolipin biosynthesis occurs mainly in the mitochondria, but there also exists an alternative synthesis route for CDP-diacylglycerol that takes place in the endoplasmic reticulum. This second route may supplement this pathway. All membrane-localized enzymes are coloured dark green in the image. First, dihydroxyacetone phosphate (or glycerone phosphate) from glycolysis is used by the cytosolic enzyme glycerol-3-phosphate dehydrogenase [NAD(+)] to synthesize sn-glycerol 3-phosphate. Second, the mitochondrial outer membrane enzyme glycerol-3-phosphate acyltransferase esterifies an acyl-group to the sn-1 position of sn-glycerol 3-phosphate to form 1-acyl-sn-glycerol 3-phosphate (lysophosphatidic acid or LPA). Third, the enzyme 1-acyl-sn-glycerol-3-phosphate acyltransferase converts LPA into phosphatidic acid (PA or 1,2-diacyl-sn-glycerol 3-phosphate) by esterifying an acyl-group to the sn-2 position of the glycerol backbone. PA is then transferred to the inner mitochondrial membrane to continue cardiolipin synthesis. Fourth, magnesium-dependent phosphatidate cytidylyltransferase catalyzes the conversion of PA into CDP-diacylglycerol. Fifth, CDP-diacylglycerol--glycerol-3-phosphate 3-phosphatidyltransferase synthesizes phosphatidylglycerophosphate (PGP). Sixth, phosphatidylglycerophosphatase and protein-tyrosine phosphatase dephosphorylates PGP to form phosphatidylglycerol (PG). Last, cardiolipin synthase catalyzes the synthesis of cardiolipin by transferring a phosphatidyl group from a second CDP-diacylglycerol to PG. It requires a divalent metal cation cofactor.

Proteins
Phosphatidate cytidylyltransferase 2 (CDS2, O95674); Cardiolipin synthase (CRLS1, Q9UJA2); CDP-diacylglycerol--glycerol-3-phosphate 3-phosphatidyltransferase, mitochondrial (PGS1, Q32NB8); Glycerol-3-phosphate acyltransferase 1, mitochondrial (GPAM, Q9HCL2); Glycerol-3-phosphate dehydrogenase [NAD(+)], cytoplasmic (GPD1, P21695); Phosphatidylglycerophosphatase and protein-tyrosine phosphatase 1 (PTPMT1, Q8WUK0); 1-acyl-sn-glycerol-3-phosphate acyltransferase epsilon (AGPAT5, Q9NUQ2)

Metabolites
CDP-DG(16:0/22:5(7Z,10Z,13Z,16Z,19Z)); CDP-DG(18:1(11Z)/18:1(11Z)); CL(16:0/22:5(7Z,10Z,13Z,16Z,19Z)/18:1(11Z)/18:1(11Z)); Clupanodonoyl-CoA; Coenzyme A; Cytidine monophosphate; Cytidine triphosphate; Dihydroxyacetone phosphate; Glycerol 3-phosphate; Hydrogen Ion; LPA(16:0/0:0); NAD; NADH; PA(16:0/22:5(7Z,10Z,13Z,16Z,19Z)); PG(16:0/22:5(7Z,10Z,13Z,16Z,19Z)); PGP(16:0/22:5(7Z,10Z,13Z,16Z,19Z)); Palmityl-CoA; Phosphate; Pyrophosphate; Water

Reactions and transport
1. NADH + Dihydroxyacetone phosphate + Hydrogen Ion => NAD + Glycerol 3-phosphate; catalysed by Glycerol-3-phosphate dehydrogenase [NAD(+)], cytoplasmic (GPD1)
2. Palmityl-CoA + Glycerol 3-phosphate => Coenzyme A + LPA(16:0/0:0); catalysed by Glycerol-3-phosphate acyltransferase 1, mitochondrial (GPAM)
3. Clupanodonoyl-CoA + LPA(16:0/0:0) => Coenzyme A + PA(16:0/22:5(7Z,10Z,13Z,16Z,19Z)); catalysed by 1-acyl-sn-glycerol-3-phosphate acyltransferase epsilon (AGPAT5)
4. PA(16:0/22:5(7Z,10Z,13Z,16Z,19Z)) + Cytidine triphosphate => CDP-DG(16:0/22:5(7Z,10Z,13Z,16Z,19Z)) + Pyrophosphate; catalysed by Phosphatidate cytidylyltransferase 2 (CDS2); EC 2.7.7.41
5. CDP-DG(16:0/22:5(7Z,10Z,13Z,16Z,19Z)) + Glycerol 3-phosphate => Cytidine monophosphate + PGP(16:0/22:5(7Z,10Z,13Z,16Z,19Z)); catalysed by CDP-diacylglycerol--glycerol-3-phosphate 3-phosphatidyltransferase, mitochondrial (PGS1); EC 2.7.8.5
6. Water + PGP(16:0/22:5(7Z,10Z,13Z,16Z,19Z)) => PG(16:0/22:5(7Z,10Z,13Z,16Z,19Z)) + Phosphate; catalysed by Phosphatidylglycerophosphatase and protein-tyrosine phosphatase 1 (PTPMT1)
7. PG(16:0/22:5(7Z,10Z,13Z,16Z,19Z)) + CDP-DG(18:1(11Z)/18:1(11Z)) => Cytidine monophosphate + CL(16:0/22:5(7Z,10Z,13Z,16Z,19Z)/18:1(11Z)/18:1(11Z)); catalysed by Cardiolipin synthase (CRLS1)

Linked pathways
Glycolysis via Dihydroxyacetone phosphate

References
PMID 16678169, PMID 21173190, PMID 22409430, PMID 18238778, PMID 16460752, PMID 24549054, PMID 7772607, PMID 14702039, PMID 17974005